One subsystem of SRR9220699.asm1 (Gibbons-Lab/2021_microbiome_course_data), a genome-scale metabolic model of an organism or community that the file does not name: 6 reactions and 10 genes.
The model file names no subsystems; reactions are grouped by the subsystem or pathway that their identifiers have in BiGG, VMH, KEGG or MetaCyc, so a group may be only a fragment of its pathway.

- 4-Aminobutanoate [periplasm] + ATP [cytosol] + H2O [cytosol] => 4-Aminobutanoate [cytosol] + ADP [cytosol] + H+ [cytosol] + Phosphate [cytosol]. GABA transport via ABC system  periplasm, encoded by k141_58_38 and k141_74_77.
- 5-Aminopentanoate [periplasm] + ATP [cytosol] + H2O [cytosol] => 5-Aminopentanoate [cytosol] + ADP [cytosol] + H+ [cytosol] + Phosphate [cytosol]. D amino valeric acid transport via ABC system  periplasm, encoded by k141_76_8.
- L-alanine-L-glutamate [periplasm] + ATP [cytosol] + H2O [cytosol] => L-alanine-L-glutamate [cytosol] + ADP [cytosol] + H+ [cytosol] + Phosphate [cytosol]. L Alaninylglutamate  LalaLglu  transport via ABC system  periplasm, encoded by k141_106_45 and k141_106_46 and k141_106_47 and k141_46_14.
- ATP [cytosol] + H2O [cytosol] + Phenylacetaldehyde [periplasm] => ADP [cytosol] + H+ [cytosol] + Phenylacetaldehyde [cytosol] + Phosphate [cytosol]. Phenylacetaldehyde transport via ABC system  periplasm, encoded by k141_61_313.
- ATP [cytosol] + H2O [cytosol] + Phenethylamine [periplasm] => ADP [cytosol] + H+ [cytosol] + Phenethylamine [cytosol] + Phosphate [cytosol]. Phenyl ethylamine transport via ABC system  periplasm, encoded by k141_61_313.
- ATP [cytosol] + H2O [cytosol] + Urea [periplasm] => ADP [cytosol] + H+ [cytosol] + Phosphate [cytosol] + Urea [cytosol]. Urea transport via ABC system (periplasm), encoded by k141_31_32 or k141_51_117.

Genes: k141_58_38, k141_74_77, k141_76_8, k141_106_45, k141_106_46, k141_106_47, k141_46_14, k141_61_313, k141_31_32, k141_51_117

Subsystem: Transport, ABC system